One subsystem of Zea_mays_SEED_model (dengxiao01/model_contorl), a genome-scale metabolic model of Zea mays: 5 reactions and 8 genes.
The model file names no subsystems; reactions are grouped by the subsystem or pathway that their identifiers have in BiGG, VMH, KEGG or MetaCyc, so a group may be only a fragment of its pathway.

1. LL-2,6-Diaminoheptanedioate 2-epimerase, EC 5.1.1.7
   LL-2,6-Diaminopimelate <-> meso-2,6-Diaminopimelate  (stroma_0)
   Genes: AC182617.3_FGT001

2. meso 2 6 diaminoheptanedioate carboxy lyase L lysine forming d0, EC 4.1.1.20
   H+ + meso-2,6-Diaminopimelate -> CO2 + L-Lysine  (stroma_0)
   Genes: LOC100217223 or LOC100273126

3. LL-2,6-diaminoheptanedioate:2-oxoglutarate aminotransferase, EC 2.6.1.83
   2-Oxoglutarate + LL-2,6-Diaminopimelate <-> H2O + L-Glutamate + H+ + tetrahydrodipicolinate  (stroma_0)
   Genes: LOC100283445 or LOC103639249 or LOC103632470

4. 2,3,4,5-Tetrahydrodipicolinate:NAD+ oxidoreductase, EC 1.3.1.26
   NAD + tetrahydrodipicolinate <-> NADH + H+ + Dihydrodipicolinate  (stroma_0)
   Genes: LOC100194039 or LOC100284607

5. 2,3,4,5-Tetrahydrodipicolinate:NADP+ oxidoreductase, EC 1.3.1.26
   NADP + tetrahydrodipicolinate <-> NADPH + H+ + Dihydrodipicolinate  (stroma_0)
   Genes: LOC100194039 or LOC100284607

Genes: LOC100217223, LOC100273126, AC182617.3_FGT001, LOC100194039, LOC100284607, LOC100283445, LOC103639249, LOC103632470

Subsystem: Lysine biosynthesis